Drug metabolism - cytochrome P450 in Ligilactobacillus salivarius
Subsystem of Lactobacillus salivarius strain KLA006 (Tjmoutinho/Lactobacillus), a genome-scale metabolic model of Ligilactobacillus salivarius. It holds 3 reactions and 3 genes.
The model file names no subsystems; reactions are grouped by the subsystem or pathway that their identifiers have in BiGG, VMH, KEGG or MetaCyc, so a group may be only a fragment of its pathway.

reaction | equation | compartment | EC | gene rule | PMID
rxn11838_c: 4-hydroxy-5-phenyltetrahydro-1,3-oxazin-2-one:NAD+ oxidoreductase | NAD + 4-Hydroxy-5-phenyltetrahydro-1,3-oxazin-2-one <=> NADH + H+ + 5-Phenyl-1,3-oxazinane-2,4-dione | cytosol | 1.1.1.1 | 1624__SBML_DOTWSBML_DOT__peg_._1446 or 1624__SBML_DOTWSBML_DOT__peg_._1580 or 1624__SBML_DOTWSBML_DOT__peg_._2268 | -
rxn11809_c: alcophosphamide:NAD+ oxidoreductase | NADH + H+ + Aldophosphamide <=> NAD + Alcophosphamide | cytosol | 1.1.1.1 | 1624__SBML_DOTWSBML_DOT__peg_._1446 or 1624__SBML_DOTWSBML_DOT__peg_._1580 or 1624__SBML_DOTWSBML_DOT__peg_._2268 | -
rxn11834_c: 2-phenyl-1,3-propanediol monocarbamate:NAD+ oxidoreductase | NAD + 2-Phenyl-1,3-propanediol monocarbamate <=> NADH + H+ + 3-Carbamoyl-2-phenylpropionaldehyde | cytosol | 1.1.1.1 | 1624__SBML_DOTWSBML_DOT__peg_._1446 or 1624__SBML_DOTWSBML_DOT__peg_._1580 or 1624__SBML_DOTWSBML_DOT__peg_._2268 | -